A KEGG organism pathway
Organism: Coxiella burnetii CbuG_Q212 (Prokaryotes > Bacteria > other Gammaproteobacteria > Coxiella)
Derived from the reference map by orthology, which does not show that the pathway is active here.

## Reaction sequence 1
1. L-Arginine => L-Ornithine. L-Arginine + 2 H2O <=> L-Ornithine + CO2 + 2 Ammonia (R13308, EC 3.5.3.27). Catalysed by arginine dihydrolase: CbuG_1728.
2. L-Ornithine => Putrescine. L-Ornithine <=> Putrescine + CO2 (R00670, EC 4.1.1.17). Catalysed by ornithine decarboxylase: CbuG_1280.

## Reaction sequence 2
1. L-Proline => (S)-1-Pyrroline-5-carboxylate. L-Proline + Quinone <=> (S)-1-Pyrroline-5-carboxylate + Hydroquinone (R01253, EC 1.5.5.2). Catalysed by RHH-type transcriptional regulator, proline utilization regulon repressor / proline dehydrogenase / delta 1-pyrroline-5-carboxylate dehydrogenase: putA (CbuG_1374).
2. (S)-1-Pyrroline-5-carboxylate <=> L-Glutamate 5-semialdehyde. L-Glutamate 5-semialdehyde <=> (S)-1-Pyrroline-5-carboxylate + H2O (R03314). Non-enzymatic.
3. L-Glutamate 5-semialdehyde => L-Glutamate. L-Glutamate 5-semialdehyde + NADP+ + H2O <=> L-Glutamate + NADPH + H+ (R13148, EC 1.2.1.88). Catalysed by RHH-type transcriptional regulator, proline utilization regulon repressor / proline dehydrogenase / delta 1-pyrroline-5-carboxylate dehydrogenase: putA.

## Further reactions
* (S)-1-Pyrroline-5-carboxylate <=> L-Proline. L-Proline + NADP+ <=> (S)-1-Pyrroline-5-carboxylate + NADPH + H+ (R01251, EC 1.5.1.2). Catalysed by pyrroline-5-carboxylate reductase: proC (CbuG_2092).
* (S)-1-Pyrroline-5-carboxylate <=> L-Proline. L-Proline + NAD+ <=> (S)-1-Pyrroline-5-carboxylate + NADH + H+ (R01248, EC 1.5.1.2). Catalysed by pyrroline-5-carboxylate reductase: proC.
* Putrescine => N-Acetylputrescine. Acetyl-CoA + Putrescine <=> CoA + N-Acetylputrescine (R01154, EC 2.3.1.57). Catalysed by diamine N-acetyltransferase: speG (CbuG_0343).
* N1-(3-Aminopropyl)agmatine => Urea + Spermidine. N1-(3-Aminopropyl)agmatine + H2O <=> Spermidine + Urea (R10347, EC 3.5.3.24). Catalysed by N1-aminopropylagmatine ureohydrolase: sepB (CbuG_1282).
* L-Glutamate 5-semialdehyde => L-Glutamate. L-Glutamate 5-semialdehyde + NAD+ + H2O <=> L-Glutamate + NADH + H+ (R00245, EC 1.2.1.88). Catalysed by RHH-type transcriptional regulator, proline utilization regulon repressor / proline dehydrogenase / delta 1-pyrroline-5-carboxylate dehydrogenase: putA.
* (S)-1-Pyrroline-5-carboxylate => L-Glutamate. (S)-1-Pyrroline-5-carboxylate + NAD+ + 2 H2O <=> L-Glutamate + NADH + H+ (R00707, EC 1.2.1.88). Catalysed by RHH-type transcriptional regulator, proline utilization regulon repressor / proline dehydrogenase / delta 1-pyrroline-5-carboxylate dehydrogenase: putA.
* L-1-Pyrroline-3-hydroxy-5-carboxylate => Hydroxyproline. Hydroxyproline + NAD+ <=> L-1-Pyrroline-3-hydroxy-5-carboxylate + NADH + H+ (R03291, EC 1.5.1.2). Catalysed by pyrroline-5-carboxylate reductase: proC.
* L-1-Pyrroline-3-hydroxy-5-carboxylate => Hydroxyproline. Hydroxyproline + NADP+ <=> L-1-Pyrroline-3-hydroxy-5-carboxylate + NADPH + H+ (R03293, EC 1.5.1.2). Catalysed by pyrroline-5-carboxylate reductase: proC.
* L-4-Hydroxyglutamate semialdehyde => L-erythro-4-Hydroxyglutamate. L-erythro-4-Hydroxyglutamate + NADH + H+ <=> L-4-Hydroxyglutamate semialdehyde + NAD+ + H2O (R05051, EC 1.2.1.88). Catalysed by RHH-type transcriptional regulator, proline utilization regulon repressor / proline dehydrogenase / delta 1-pyrroline-5-carboxylate dehydrogenase: putA.
* L-erythro-4-Hydroxyglutamate => (4R)-4-Hydroxy-2-oxoglutarate. L-erythro-4-Hydroxyglutamate + 2-Oxoglutarate <=> (4R)-4-Hydroxy-2-oxoglutarate + L-Glutamate (R05052, EC 2.6.1.1). Catalysed by aspartate aminotransferase: aspC (CbuG_1477).
* L-1-Pyrroline-3-hydroxy-5-carboxylate => L-erythro-4-Hydroxyglutamate. L-1-Pyrroline-3-hydroxy-5-carboxylate + NAD+ + 2 H2O <=> L-erythro-4-Hydroxyglutamate + NADH + H+ (R04444, EC 1.2.1.88). Catalysed by RHH-type transcriptional regulator, proline utilization regulon repressor / proline dehydrogenase / delta 1-pyrroline-5-carboxylate dehydrogenase: putA.
* L-1-Pyrroline-3-hydroxy-5-carboxylate => L-erythro-4-Hydroxyglutamate. L-1-Pyrroline-3-hydroxy-5-carboxylate + NADP+ + 2 H2O <=> L-erythro-4-Hydroxyglutamate + NADPH + H+ (R04445, EC 1.2.1.88). Catalysed by RHH-type transcriptional regulator, proline utilization regulon repressor / proline dehydrogenase / delta 1-pyrroline-5-carboxylate dehydrogenase: putA.
* L-Ornithine <=> L-Proline. L-Ornithine <=> L-Proline + Ammonia (R00671, EC 4.3.1.12). Catalysed by ornithine cyclodeaminase: arcB (CbuG_0108).

Name of this pathway: Arginine and proline metabolism - Coxiella burnetii CbuG_Q212
KEGG pathway cbg00330
Class: Metabolism > Amino acid metabolism

## Modules complete in this genome
* Polyamine biosynthesis, arginine => ornithine => putrescine (M00134)
* Proline degradation, proline => glutamate (M00970)
